A KEGG organism pathway
Organism: Halapricum desulfuricans (Prokaryotes > Archaea > Methanobacteriota > Halapricum) (part 3 of 4)
Genes are placed on KEGG's reference pathway by orthology. The organism may not use every step.

Reaction sequence 45 (genes listed for only part of it):
1. Glycine + NAD+ <=> ADP-5-ethyl-4-methylthiazole-2-carboxylate. NAD+ + Glycine + Hydrogen sulfide <=> Nicotinamide + ADP-5-ethyl-4-methylthiazole-2-carboxylate + 3 H2O (R12026, EC 2.4.2.59). Catalysed by sulfide-dependent adenosine diphosphate thiazole synthase: thi4 (HSR122_2321).
2. ADP-5-ethyl-4-methylthiazole-2-carboxylate <=> 2-(2-Carboxy-4-methylthiazol-5-yl)ethyl phosphate. Reaction R10711. No gene is listed for this step.
3. New starting compound: Aminoimidazole ribotide <=> 4-Amino-2-methyl-5-(phosphooxymethyl)pyrimidine. Reaction R03472. No gene is listed for this step.
4. 4-Amino-2-methyl-5-(phosphooxymethyl)pyrimidine <=> 4-Amino-5-hydroxymethyl-2-methylpyrimidine diphosphate. ATP + 4-Amino-2-methyl-5-(phosphooxymethyl)pyrimidine <=> ADP + 4-Amino-5-hydroxymethyl-2-methylpyrimidine diphosphate (R04509, EC 2.7.4.7). Catalysed by hydroxymethylpyrimidine kinase / phosphomethylpyrimidine kinase / thiamine-phosphate diphosphorylase: thiD (HSR122_0512).
5. 4-Amino-5-hydroxymethyl-2-methylpyrimidine diphosphate + 2-(2-Carboxy-4-methylthiazol-5-yl)ethyl phosphate <=> Thiamin monophosphate. 4-Amino-5-hydroxymethyl-2-methylpyrimidine diphosphate + 2-(2-Carboxy-4-methylthiazol-5-yl)ethyl phosphate <=> Thiamin monophosphate + Diphosphate + CO2 (R10712, EC 2.5.1.3). Catalysed by thiamine-phosphate pyrophosphorylase: thiE (HSR122_2812); hydroxymethylpyrimidine kinase / phosphomethylpyrimidine kinase / thiamine-phosphate diphosphorylase: thiD.
6. Thiamin monophosphate <=> Thiamin diphosphate. ATP + Thiamin monophosphate <=> ADP + Thiamin diphosphate (R00617, EC 2.7.4.16). Catalysed by thiamine-monophosphate kinase: thiL (HSR122_2535).

Reaction sequence 46:
1. Chorismate <=> Prephenate (R01715, EC 5.4.99.5). Catalysed by chorismate mutase: pheA (HSR122_1628).
2. Prephenate <=> Phenylpyruvate. Prephenate <=> Phenylpyruvate + H2O + CO2 (R01373, EC 4.2.1.51). Catalysed by prephenate dehydratase: pheA2 (HSR122_2875).
3. Phenylpyruvate <=> L-Phenylalanine. L-Phenylalanine + 2-Oxoglutarate <=> Phenylpyruvate + L-Glutamate (R00694, EC 2.6.1.1, 2.6.1.9). Catalysed by aspartate aminotransferase: HSR122_0410, HSR122_1146; histidinol-phosphate aminotransferase: hisC.

Reaction sequence 47:
1. Chorismate <=> Prephenate. Reaction R01715 (pheA), as in step 1 of reaction sequence 46.
2. Prephenate <=> 3-(4-Hydroxyphenyl)pyruvate. Prephenate + NAD+ <=> 3-(4-Hydroxyphenyl)pyruvate + CO2 + NADH + H+ (R01728, EC 1.3.1.12). Catalysed by prephenate dehydrogenase: tyrA (HSR122_1994).
3. 3-(4-Hydroxyphenyl)pyruvate <=> L-Tyrosine. L-Tyrosine + 2-Oxoglutarate <=> 3-(4-Hydroxyphenyl)pyruvate + L-Glutamate (R00734, EC 2.6.1.1, 2.6.1.9). Catalysed by aspartate aminotransferase: HSR122_0410, HSR122_1146; histidinol-phosphate aminotransferase: hisC.

Reaction sequence 48 (genes listed for only part of it):
1. Tetrahydrofolate <=> 5,10-Methylenetetrahydrofolate. 5,10-Methylenetetrahydrofolate + Glycine + H2O <=> Tetrahydrofolate + L-Serine (R00945, EC 2.1.2.1). Catalysed by glycine hydroxymethyltransferase: glyA (HSR122_1301).
2. 5,10-Methylenetetrahydrofolate <=> 5,10-Methenyltetrahydrofolate. 5,10-Methylenetetrahydrofolate + NADP+ <=> 5,10-Methenyltetrahydrofolate + NADPH (R01220, EC 1.5.1.5). Catalysed by methylenetetrahydrofolate dehydrogenase (NADP+) / methenyltetrahydrofolate cyclohydrolase: folD (HSR122_1298).
3. 5,10-Methenyltetrahydrofolate <=> 10-Formyltetrahydrofolate. 5,10-Methenyltetrahydrofolate + H2O <=> 10-Formyltetrahydrofolate + H+ (R01655, EC 3.5.4.9). Catalysed by methylenetetrahydrofolate dehydrogenase (NADP+) / methenyltetrahydrofolate cyclohydrolase: folD.
4. 10-Formyltetrahydrofolate <=> Tetrahydrofolate. Reaction R00943. No gene is listed for this step.

Reaction sequence 49 (genes listed for only part of it):
1. beta-D-Glucose 6-phosphate <=> D-Glucono-1,5-lactone 6-phosphate. beta-D-Glucose 6-phosphate + NAD+ <=> D-Glucono-1,5-lactone 6-phosphate + NADH + H+ (R10907, EC 1.1.1.388). Catalysed by NAD+ dependent glucose-6-phosphate dehydrogenase: wcaG3 (HSR122_1890).
2. D-Glucono-1,5-lactone 6-phosphate <=> 6-Phospho-D-gluconate. Reaction R02035. No gene is listed for this step.
3. 6-Phospho-D-gluconate <=> D-Ribulose 5-phosphate. 6-Phospho-D-gluconate + NADP+ <=> D-Ribulose 5-phosphate + CO2 + NADPH + H+ (R01528, EC 1.1.1.44). Catalysed by 6-phosphogluconate dehydrogenase: gnd (HSR122_0992). Alternatively: 6-Phospho-D-gluconate + NAD+ <=> D-Ribulose 5-phosphate + CO2 + NADH + H+ (R10221, EC 1.1.1.343). Catalysed by 6-phosphogluconate dehydrogenase: gnd.

Reaction sequence 50 (genes listed for only part of it):
1. Siroheme <=> 12,18-Didecarboxysiroheme. Reaction R12000. No gene is listed for this step.
2. 12,18-Didecarboxysiroheme <=> Fe-coproporphyrin III (R12001). Catalysed by Fe-coproporphyrin III synthase: HSR122_0699.
3. Fe-coproporphyrin III <=> Heme. Fe-coproporphyrin III + 2 S-Adenosyl-L-methionine <=> Heme + 2 CO2 + 2 5'-Deoxyadenosine + 2 L-Methionine (R12002, EC 1.3.98.6). Catalysed by AdoMet-dependent heme synthase: HSR122_0153. Alternatively: Reaction R11522 (ywfI), as in step 9 of reaction sequence 33.

Reaction sequence 51 (genes listed for only part of it):
1. 5-(2-Hydroxyethyl)-4-methylthiazole <=> 4-Methyl-5-(2-phosphooxyethyl)thiazole. Reaction R04448. No gene is listed for this step.
2. New starting compound: 4-Amino-5-hydroxymethyl-2-methylpyrimidine <=> 4-Amino-2-methyl-5-(phosphooxymethyl)pyrimidine. ATP + 4-Amino-5-hydroxymethyl-2-methylpyrimidine <=> ADP + 4-Amino-2-methyl-5-(phosphooxymethyl)pyrimidine (R03471, EC 2.7.1.49). Catalysed by hydroxymethylpyrimidine kinase / phosphomethylpyrimidine kinase / thiamine-phosphate diphosphorylase: thiD.
3. 4-Amino-2-methyl-5-(phosphooxymethyl)pyrimidine <=> 4-Amino-5-hydroxymethyl-2-methylpyrimidine diphosphate. Reaction R04509 (thiD), as in step 4 of reaction sequence 45.
4. 4-Amino-5-hydroxymethyl-2-methylpyrimidine diphosphate + 4-Methyl-5-(2-phosphooxyethyl)thiazole <=> Thiamin monophosphate. 4-Amino-5-hydroxymethyl-2-methylpyrimidine diphosphate + 4-Methyl-5-(2-phosphooxyethyl)thiazole <=> Diphosphate + Thiamin monophosphate (R03223, EC 2.5.1.3). Catalysed by thiamine-phosphate pyrophosphorylase: thiE; hydroxymethylpyrimidine kinase / phosphomethylpyrimidine kinase / thiamine-phosphate diphosphorylase: thiD.

Reaction sequence 52 (genes listed for only part of it):
1. D-Fructose 6-phosphate <=> D-Glucosamine 6-phosphate. Reaction R00768 (glmS, glmS2), as in step 1 of reaction sequence 20.
2. D-Glucosamine 6-phosphate <=> D-Galactosamine 6-phosphate. Reaction R12220. No gene is listed for this step.
3. D-Galactosamine 6-phosphate <=> alpha-D-Galactosamine 1-phosphate. Reaction R12221. No gene is listed for this step.
4. alpha-D-Galactosamine 1-phosphate <=> N-Acetyl-alpha-D-galactosamine 1-phosphate. Acetyl-CoA + alpha-D-Galactosamine 1-phosphate <=> CoA + N-Acetyl-alpha-D-galactosamine 1-phosphate (R12242, EC 2.3.1.276). Catalysed by UDP-N-acetylglucosamine diphosphorylase / glucose-1-phosphate thymidylyltransferase / UDP-N-acetylgalactosamine diphosphorylase / glucosamine-1-phosphate N-acetyltransferase / galactosamine-1-phosphate N-acetyltransferase: gcd1.
5. N-Acetyl-alpha-D-galactosamine 1-phosphate <=> UDP-N-acetyl-D-galactosamine. UTP + N-Acetyl-alpha-D-galactosamine 1-phosphate <=> Diphosphate + UDP-N-acetyl-D-galactosamine (R10183, EC 2.7.7.83). Catalysed by UDP-N-acetylglucosamine diphosphorylase / glucose-1-phosphate thymidylyltransferase / UDP-N-acetylgalactosamine diphosphorylase / glucosamine-1-phosphate N-acetyltransferase / galactosamine-1-phosphate N-acetyltransferase: gcd1.

Reaction sequence 53 (genes listed for only part of it):
1. 3-Phospho-D-glycerate <=> 3-Phosphonooxypyruvate. 3-Phospho-D-glycerate + NAD+ <=> 3-Phosphonooxypyruvate + NADH + H+ (R01513, EC 1.1.1.95). Catalysed by D-3-phosphoglycerate dehydrogenase / 2-oxoglutarate reductase: serA2 (HSR122_2575), serA3 (HSR122_2588), serA4 (HSR122_3014).
2. 3-Phosphonooxypyruvate <=> O-Phospho-L-serine. Reaction R04173. No gene is listed for this step.
3. O-Phospho-L-serine <=> L-Serine. O-Phospho-L-serine + H2O <=> L-Serine + Orthophosphate (R00582, EC 3.1.3.3). Catalysed by phosphoserine phosphatase: serB (HSR122_0272).

Reaction sequence 54 (genes listed for only part of it):
1. L-Methionine <=> S-Adenosyl-L-methionine. Orthophosphate + Diphosphate + S-Adenosyl-L-methionine <=> ATP + L-Methionine + H2O (R00177, EC 2.5.1.6). Catalysed by S-adenosylmethionine synthetase: metK (HSR122_2745).
2. S-Adenosyl-L-methionine <=> S-Adenosyl-L-homocysteine. Reaction R04858. No gene is listed for this step.
3. S-Adenosyl-L-homocysteine <=> L-Homocysteine. S-Adenosyl-L-homocysteine + H2O <=> Adenosine + L-Homocysteine (R00192, EC 3.13.2.1). Catalysed by adenosylhomocysteinase: sam1 (HSR122_0894).
4. L-Serine + L-Homocysteine <=> L-Cystathionine. Reaction R01290. No gene is listed for this step.

Reaction sequence 55 (genes listed for only part of it):
1. L-Arginine <=> Agmatine. L-Arginine <=> Agmatine + CO2 (R00566, EC 4.1.1.19). Catalysed by arginine decarboxylase: pdaD (HSR122_0681).
2. Agmatine <=> Putrescine. Agmatine + H2O <=> Putrescine + Urea (R01157, EC 3.5.3.11). Catalysed by agmatinase: speB (HSR122_1575).
3. New starting compound: S-Adenosyl-L-methionine <=> S-Adenosylmethioninamine. Reaction R00178. No gene is listed for this step.
4. S-Adenosylmethioninamine + Putrescine <=> Spermidine. Reaction R01920. No gene is listed for this step.

Reaction sequence 56 (genes listed for only part of it):
1. Phosphoenolpyruvate <=> Oxaloacetate. Orthophosphate + Oxaloacetate <=> H2O + Phosphoenolpyruvate + CO2 (R00345, EC 4.1.1.31). Catalysed by phosphoenolpyruvate carboxylase: ppc (HSR122_0857), HSR122_2295.
2. Oxaloacetate <=> (S)-Malate. Reaction R00343. No gene is listed for this step.
3. (S)-Malate <=> Pyruvate + CO2. (S)-Malate + NADP+ <=> Pyruvate + CO2 + NADPH + H+ (R00216, EC 1.1.1.40). Catalysed by malate dehydrogenase (oxaloacetate-decarboxylating)(NADP+): sfcA (HSR122_1271).
4. Pyruvate <=> Phosphoenolpyruvate. Reaction R00206. No gene is listed for this step.

Reaction sequence 57:
1. Starch <=> D-Glucose 1-phosphate. Starch + Orthophosphate <=> Amylose + D-Glucose 1-phosphate (R02111, EC 2.4.1.1). Catalysed by glycogen phosphorylase: glgP (HSR122_0018), glgP2 (HSR122_1593); 4-alpha-glucanotransferase: malQ (HSR122_1596), malQ2 (HSR122_1607).
2. D-Glucose 1-phosphate <=> D-Glucose 6-phosphate (R08639, EC 5.4.2.2). Catalysed by phosphomannomutase / phosphoglucomutase: manB4 (HSR122_2998).

Reaction sequence 58 (genes listed for only part of it):
1. D-Mannose <=> D-Mannose 6-phosphate. Reaction R01326. No gene is listed for this step.
2. D-Mannose 6-phosphate <=> D-Mannose 1-phosphate (R01818, EC 5.4.2.8). Catalysed by phosphomannomutase / phosphoglucomutase: manB4.
3. D-Mannose 1-phosphate <=> GDP-mannose. GTP + D-Mannose 1-phosphate <=> Diphosphate + GDP-mannose (R00885, EC 2.7.7.13). Catalysed by mannose-1-phosphate guanylyltransferase: manC (HSR122_1793).

Reaction sequence 59 (genes listed for only part of it):
1. Lycopene <=> gamma-Carotene (R05341, EC 5.5.1.19). Catalysed by lycopene beta-cyclase: HSR122_2590.
2. gamma-Carotene <=> beta-Carotene (R03824, EC 5.5.1.19). Catalysed by lycopene beta-cyclase: HSR122_2590.
3. beta-Carotene => beta-Cryptoxanthin. Reaction R07558. No gene is listed for this step.
4. beta-Cryptoxanthin => Zeaxanthin. Reaction R07559. No gene is listed for this step.

Further reactions:
* Acetoacetyl-[acp] <=> (3R)-3-Hydroxybutanoyl-[acyl-carrier protein]. (3R)-3-Hydroxybutanoyl-[acyl-carrier protein] + NADP+ <=> Acetoacetyl-[acp] + NADPH + H+ (R04533, EC 1.1.1.100). Catalysed by 3-oxoacyl-[acyl-carrier protein] reductase: fabG6 (HSR122_1331), fabG7 (HSR122_1376), fabG8 (HSR122_1529).
* 3-Oxohexanoyl-[acp] <=> (3R)-3-Hydroxyhexanoyl-[acyl-carrier protein]. (3R)-3-Hydroxyhexanoyl-[acyl-carrier protein] + NADP+ <=> 3-Oxohexanoyl-[acp] + NADPH + H+ (R04953, EC 1.1.1.100). Catalysed by 3-oxoacyl-[acyl-carrier protein] reductase: fabG6, fabG7, fabG8.
* 3-Oxooctanoyl-[acp] <=> (3R)-3-Hydroxyoctanoyl-[acyl-carrier protein]. (3R)-3-Hydroxyoctanoyl-[acyl-carrier protein] + NADP+ <=> 3-Oxooctanoyl-[acp] + NADPH + H+ (R04536, EC 1.1.1.100). Catalysed by 3-oxoacyl-[acyl-carrier protein] reductase: fabG6, fabG7, fabG8.
* 3-Oxodecanoyl-[acp] <=> (3R)-3-Hydroxydecanoyl-[acyl-carrier protein]. (3R)-3-Hydroxydecanoyl-[acyl-carrier protein] + NADP+ <=> 3-Oxodecanoyl-[acp] + NADPH (R04534, EC 1.1.1.100). Catalysed by 3-oxoacyl-[acyl-carrier protein] reductase: fabG6, fabG7, fabG8.
* 3-Oxododecanoyl-[acp] <=> (3R)-3-Hydroxydodecanoyl-[acyl-carrier protein]. (3R)-3-Hydroxydodecanoyl-[acyl-carrier protein] + NADP+ <=> 3-Oxododecanoyl-[acp] + NADPH + H+ (R04964, EC 1.1.1.100). Catalysed by 3-oxoacyl-[acyl-carrier protein] reductase: fabG6, fabG7, fabG8.
* 3-Oxotetradecanoyl-[acp] <=> (3R)-3-Hydroxytetradecanoyl-[acyl-carrier protein]. (3R)-3-Hydroxytetradecanoyl-[acyl-carrier protein] + NADP+ <=> 3-Oxotetradecanoyl-[acp] + NADPH + H+ (R04566, EC 1.1.1.100). Catalysed by 3-oxoacyl-[acyl-carrier protein] reductase: fabG6, fabG7, fabG8.
* 3-Oxohexadecanoyl-[acp] <=> (3R)-3-Hydroxypalmitoyl-[acyl-carrier protein]. (3R)-3-Hydroxypalmitoyl-[acyl-carrier protein] + NADP+ <=> 3-Oxohexadecanoyl-[acp] + NADPH + H+ (R04543, EC 1.1.1.100). Catalysed by 3-oxoacyl-[acyl-carrier protein] reductase: fabG6, fabG7, fabG8.
* 3-Oxopalmitoyl-CoA <=> Tetradecanoyl-CoA + Acetyl-CoA. Tetradecanoyl-CoA + Acetyl-CoA <=> CoA + 3-Oxopalmitoyl-CoA (R03991, EC 2.3.1.16). Catalysed by acetyl-CoA acyltransferase: paaJ2.
* 3-Oxotetradecanoyl-CoA <=> Lauroyl-CoA + Acetyl-CoA. Lauroyl-CoA + Acetyl-CoA <=> CoA + 3-Oxotetradecanoyl-CoA (R03858, EC 2.3.1.16). Catalysed by acetyl-CoA acyltransferase: paaJ2.
* 3-Oxododecanoyl-CoA <=> Decanoyl-CoA + Acetyl-CoA. Decanoyl-CoA + Acetyl-CoA <=> CoA + 3-Oxododecanoyl-CoA (R04742, EC 2.3.1.16). Catalysed by acetyl-CoA acyltransferase: paaJ2.
* 3-Oxodecanoyl-CoA <=> Octanoyl-CoA + Acetyl-CoA. Octanoyl-CoA + Acetyl-CoA <=> CoA + 3-Oxodecanoyl-CoA (R03778, EC 2.3.1.16). Catalysed by acetyl-CoA acyltransferase: paaJ2.
* 3-Oxooctanoyl-CoA <=> Hexanoyl-CoA + Acetyl-CoA. Hexanoyl-CoA + Acetyl-CoA <=> CoA + 3-Oxooctanoyl-CoA (R04747, EC 2.3.1.16). Catalysed by acetyl-CoA acyltransferase: paaJ2.
* 3-Oxohexanoyl-CoA <=> Butanoyl-CoA + Acetyl-CoA. Acetyl-CoA + Butanoyl-CoA <=> CoA + 3-Oxohexanoyl-CoA (R01177, EC 2.3.1.16, 2.3.1.9). Catalysed by acetyl-CoA C-acetyltransferase: paaJ; acetyl-CoA acyltransferase: paaJ2.
* Crotonoyl-CoA <=> (S)-3-Hydroxybutanoyl-CoA. (S)-3-Hydroxybutanoyl-CoA <=> Crotonoyl-CoA + H2O (R03026, EC 4.2.1.17). Catalysed by enoyl-CoA hydratase / 3-hydroxyacyl-CoA dehydrogenase: fadB (HSR122_1421).
* (S)-3-Hydroxybutanoyl-CoA <=> Acetoacetyl-CoA. (S)-3-Hydroxybutanoyl-CoA + NAD+ <=> Acetoacetyl-CoA + NADH + H+ (R01975, EC 1.1.1.35). Catalysed by enoyl-CoA hydratase / 3-hydroxyacyl-CoA dehydrogenase: fadB.
* trans,trans-Farnesyl diphosphate <=> Presqualene diphosphate. 2 trans,trans-Farnesyl diphosphate <=> Diphosphate + Presqualene diphosphate (R00702, EC 2.5.1.21). Catalysed by farnesyl-diphosphate farnesyltransferase: erg92 (HSR122_1540).
* Presqualene diphosphate <=> Squalene. Presqualene diphosphate + NADPH + H+ <=> Diphosphate + Squalene + NADP+ (R02872, EC 2.5.1.21). Catalysed by farnesyl-diphosphate farnesyltransferase: erg92.
* 3-Oxo-OPC8-CoA <=> OPC6-CoA. OPC6-CoA + Acetyl-CoA <=> CoA + 3-Oxo-OPC8-CoA (R07891, EC 2.3.1.16). Catalysed by acetyl-CoA acyltransferase: paaJ2.
* 3-Oxo-OPC6-CoA <=> OPC4-CoA. OPC4-CoA + Acetyl-CoA <=> CoA + 3-Oxo-OPC6-CoA (R07895, EC 2.3.1.16). Catalysed by acetyl-CoA acyltransferase: paaJ2.
* 3-Oxo-OPC4-CoA <=> (+)-7-Isojasmonic acid CoA. (+)-7-Isojasmonic acid CoA + Acetyl-CoA <=> CoA + 3-Oxo-OPC4-CoA (R07899, EC 2.3.1.16). Catalysed by acetyl-CoA acyltransferase: paaJ2.
* 2-Oxoglutarate <=> L-Glutamate. L-Glutamate + NADP+ + H2O <=> 2-Oxoglutarate + Ammonia + NADPH + H+ (R00248, EC 1.4.1.13, 1.4.1.3). Catalysed by glutamate dehydrogenase (NAD(P)+): gdhA (HSR122_1471); glutamate synthase (NADPH) small chain: gltD (HSR122_1785).
* 7,8-Dihydroneopterin <=> 6-(Hydroxymethyl)-7,8-dihydropterin. 7,8-Dihydroneopterin <=> Glycolaldehyde + 6-(Hydroxymethyl)-7,8-dihydropterin (R03504, EC 4.1.2.25). Catalysed by dihydroneopterin aldolase: HSR122_1889.
* 6-(Hydroxymethyl)-7,8-dihydropterin <=> 6-Hydroxymethyl-7,8-dihydropterin diphosphate. ATP + 6-(Hydroxymethyl)-7,8-dihydropterin <=> AMP + 6-Hydroxymethyl-7,8-dihydropterin diphosphate (R03503, EC 2.7.6.3). Catalysed by 2-amino-4-hydroxy-6-hydroxymethyldihydropteridine diphosphokinase: HSR122_1418.
* 6-(Hydroxymethyl)-7,8-dihydropterin <=> Dihydropteroate. 6-(Hydroxymethyl)-7,8-dihydropterin + 4-Aminobenzoate <=> Dihydropteroate + H2O (R03066, EC 2.5.1.15). Catalysed by dihydropteroate synthase: folC (HSR122_1417); dihydrofolate synthase / dihydropteroate synthase: folC2 (HSR122_2888).
* 6-Hydroxymethyl-7,8-dihydropterin diphosphate <=> Dihydropteroate. 6-Hydroxymethyl-7,8-dihydropterin diphosphate + 4-Aminobenzoate <=> Diphosphate + Dihydropteroate (R03067, EC 2.5.1.15). Catalysed by dihydropteroate synthase: folC; dihydrofolate synthase / dihydropteroate synthase: folC2.
* Dihydropteroate <=> Dihydrofolate. ATP + Dihydropteroate + L-Glutamate <=> ADP + Orthophosphate + Dihydrofolate (R02237, EC 6.3.2.12). Catalysed by dihydrofolate synthase / dihydropteroate synthase: folC2.
* Geranylgeranyl diphosphate <=> Prephytoene diphosphate. 2 Geranylgeranyl diphosphate <=> Diphosphate + Prephytoene diphosphate (R02065, EC 2.5.1.32). Catalysed by 15-cis-phytoene synthase: erg9 (HSR122_1469).
* Prephytoene diphosphate <=> 15-cis-Phytoene. Prephytoene diphosphate <=> Diphosphate + 15-cis-Phytoene (R04218, EC 2.5.1.32). Catalysed by 15-cis-phytoene synthase: erg9.
* D-Glycerate <=> 2-Phospho-D-glycerate. D-Glycerate + ATP <=> 2-Phospho-D-glycerate + ADP (R08572, EC 2.7.1.165). Catalysed by glycerate 2-kinase: gckA (HSR122_0796).
* alpha-D-Glucose 6-phosphate <=> beta-D-Glucose 6-phosphate (R02739, EC 5.3.1.9). Catalysed by glucose-6-phosphate isomerase: pgi.
* 2-Phosphoglycolate <=> Glycolate. 2-Phosphoglycolate + H2O <=> Glycolate + Orthophosphate (R01334, EC 3.1.3.18). Catalysed by phosphoglycolate phosphatase: gph4 (HSR122_1821), gph5 (HSR122_2159); phosphoglycolate phosphatase: cof (HSR122_1462).
* 3-Ketoglutaryl-[acp] methyl ester <=> 3-Hydroxyglutaryl-[acp] methyl ester. 3-Ketoglutaryl-[acp] methyl ester + NADPH + H+ <=> 3-Hydroxyglutaryl-[acp] methyl ester + NADP+ (R10116, EC 1.1.1.100). Catalysed by 3-oxoacyl-[acyl-carrier protein] reductase: fabG6, fabG7, fabG8.
* 3-Ketopimeloyl-[acp] methyl ester <=> 3-Hydroxypimeloyl-[acp] methyl ester. 3-Ketopimeloyl-[acp] methyl ester + NADPH + H+ <=> 3-Hydroxypimeloyl-[acp] methyl ester + NADP+ (R10120, EC 1.1.1.100). Catalysed by 3-oxoacyl-[acyl-carrier protein] reductase: fabG6, fabG7, fabG8.
* Adenylyl-[sulfur-carrier protein] <=> Thiocarboxy-[sulfur-carrier protein]. [Enzyme]-S-sulfanylcysteine + Adenylyl-[sulfur-carrier protein] + Reduced acceptor <=> AMP + Thiocarboxy-[sulfur-carrier protein] + [Enzyme]-cysteine + Acceptor (R07461, EC 2.8.1.4). Catalysed by tRNA uracil 4-sulfurtransferase: thiI (HSR122_2746).
* 4-Hydroxy-3-polyprenylbenzoate <=> 2-Polyprenylphenol. 2-Polyprenylphenol + CO2 <=> 4-Hydroxy-3-polyprenylbenzoate (R04985, EC 4.1.1.98). Catalysed by flavin prenyltransferase: ubiX.
* D-Xylulose <=> D-Xylulose 5-phosphate. ATP + D-Xylulose <=> ADP + D-Xylulose 5-phosphate (R01639, EC 2.7.1.17). Catalysed by xylulokinase: xylB (HSR122_2579).
* 3-Oxoadipyl-CoA <=> Succinyl-CoA. Succinyl-CoA + Acetyl-CoA <=> CoA + 3-Oxoadipyl-CoA (R00829, EC 2.3.1.16). Catalysed by acetyl-CoA acyltransferase: paaJ2.
* Nicotinate D-ribonucleotide <=> Deamino-NAD+. ATP + Nicotinate D-ribonucleotide <=> Diphosphate + Deamino-NAD+ (R03005, EC 2.7.7.1). Catalysed by nicotinamide-nucleotide adenylyltransferase: nadR (HSR122_0376).
* Deamino-NAD+ <=> NAD+. ATP + Deamino-NAD+ + Ammonia <=> AMP + Diphosphate + NAD+ (R00189, EC 6.3.1.5). Catalysed by NAD+ synthase: nadE (HSR122_0222).
* Oxaloacetate + Propanoyl-CoA <=> 2-Methylcitrate. 2-Methylcitrate + CoA <=> Propanoyl-CoA + Oxaloacetate + H2O (R00931, EC 2.3.3.5). Catalysed by 2-methylcitrate synthase: gltA.
* (Z)-But-2-ene-1,2,3-tricarboxylate <=> (2S,3R)-3-Hydroxybutane-1,2,3-tricarboxylate. (2S,3R)-3-Hydroxybutane-1,2,3-tricarboxylate <=> (Z)-But-2-ene-1,2,3-tricarboxylate + H2O (R04425, EC 4.2.1.99). Catalysed by aconitate hydratase A / 2-methylisocitrate dehydratase: acnA.
* L-Leucine <=> 4-Methyl-2-oxopentanoate. L-Leucine + 2-Oxoglutarate <=> 4-Methyl-2-oxopentanoate + L-Glutamate (R01090, EC 2.6.1.42). Catalysed by branched-chain amino acid aminotransferase: ilvE, ilvE2.
* Oxaloacetate <=> L-Aspartate. L-Aspartate + 2-Oxoglutarate <=> Oxaloacetate + L-Glutamate (R00355, EC 2.6.1.1). Catalysed by aspartate aminotransferase: HSR122_0410, HSR122_1146.
* 5-Formyl-5,6,7,8-tetrahydromethanopterin <=> 5,10-Methenyltetrahydromethanopterin. 5,10-Methenyltetrahydromethanopterin + H2O <=> 5-Formyl-5,6,7,8-tetrahydromethanopterin + H+ (R03464, EC 3.5.4.27). Catalysed by methenyltetrahydromethanopterin cyclohydrolase: mch (HSR122_2710).
* 5,10-Methylenetetrahydromethanopterin <=> 5-Methyl-5,6,7,8-tetrahydromethanopterin. 5,10-Methylenetetrahydromethanopterin + Reduced coenzyme F420 <=> 5-Methyl-5,6,7,8-tetrahydromethanopterin + Coenzyme F420 (R04464, EC 1.5.98.2). Catalysed by 5,10-methylenetetrahydromethanopterin reductase: HSR122_0385.
* Indoleglycerol phosphate <=> Indole. Indoleglycerol phosphate <=> Indole + D-Glyceraldehyde 3-phosphate (R02340, EC 4.2.1.20). Catalysed by tryptophan synthase alpha chain: trpA; tryptophan synthase beta chain: trpB, trpB2.
* CO2 <=> CO. CO + H2O + 2 Oxidized ferredoxin <=> CO2 + 2 Reduced ferredoxin + 2 H+ (R07157, EC 1.2.7.4). Catalysed by anaerobic carbon-monoxide dehydrogenase catalytic subunit: HSR122_2762.
* 2-Dehydro-3-deoxy-D-gluconate <=> 2-Dehydro-3-deoxy-6-phospho-D-gluconate. ATP + 2-Dehydro-3-deoxy-D-gluconate <=> ADP + 2-Dehydro-3-deoxy-6-phospho-D-gluconate (R01541, EC 2.7.1.178, 2.7.1.45). Catalysed by 2-dehydro-3-deoxygluconokinase: rbsK3 (HSR122_1299).
* IMP <=> Inosine. IMP + H2O <=> Inosine + Orthophosphate (R01126, EC 3.1.3.5). Catalysed by 5'/3'-nucleotidase: surE (HSR122_2503).
* AMP <=> Adenosine. AMP + H2O <=> Adenosine + Orthophosphate (R00183, EC 3.1.3.5). Catalysed by 5'/3'-nucleotidase: surE.
* L-Threonine <=> 2-Oxobutanoate. L-Threonine <=> 2-Oxobutanoate + Ammonia (R00996, EC 4.3.1.19). Catalysed by threonine dehydratase: ilvA (HSR122_0277).
* 7,8-Dihydroneopterin 3'-triphosphate <=> 6-Pyruvoyltetrahydropterin. 7,8-Dihydroneopterin 3'-triphosphate <=> 6-Pyruvoyltetrahydropterin + Triphosphate (R04286, EC 4.2.3.12). Catalysed by 6-pyruvoyltetrahydropterin/6-carboxytetrahydropterin synthase: queD, queD2.
* L-Tyrosine <=> Tyramine. L-Tyrosine <=> Tyramine + CO2 (R00736, EC 4.1.1.25). Catalysed by tyrosine decarboxylase / aspartate 1-decarboxylase: mfnA (HSR122_0241).
* Ammonia <=> L-Glutamine. ATP + L-Glutamate + Ammonia <=> ADP + Orthophosphate + L-Glutamine (R00253, EC 6.3.1.2). Catalysed by glutamine synthetase: HSR122_2194, glnA (HSR122_2908).
* D-Glyceraldehyde <=> D-Glycerate. D-Glyceraldehyde + H2O + Oxidized ferredoxin <=> D-Glycerate + H+ + Reduced ferredoxin (R08571, EC 1.2.7.5). Catalysed by aldehyde:ferredoxin oxidoreductase: HSR122_1152.
* L-Aspartate <=> beta-Alanine. L-Aspartate <=> beta-Alanine + CO2 (R00489, EC 4.1.1.11). Catalysed by tyrosine decarboxylase / aspartate 1-decarboxylase: mfnA.
* L-Serine <=> Pyruvate. L-Serine <=> Pyruvate + Ammonia (R00220, EC 4.3.1.19). Catalysed by threonine dehydratase: ilvA.
* D-Glucose 1-phosphate <=> dTDP-glucose. dTTP + D-Glucose 1-phosphate <=> Diphosphate + dTDP-glucose (R02328, EC 2.7.7.24). Catalysed by glucose-1-phosphate thymidylyltransferase: gcd1-2 (HSR122_1273), gcd1-3 (HSR122_2455); UDP-N-acetylglucosamine diphosphorylase / glucose-1-phosphate thymidylyltransferase / UDP-N-acetylgalactosamine diphosphorylase / glucosamine-1-phosphate N-acetyltransferase / galactosamine-1-phosphate N-acetyltransferase: gcd1.
* L-Glutamate + L-Cysteine <=> gamma-L-Glutamyl-L-cysteine. ATP + L-Glutamate + L-Cysteine <=> ADP + Orthophosphate + gamma-L-Glutamyl-L-cysteine (R00894, EC 6.3.2.2). Catalysed by glutamate---cysteine ligase / carboxylate-amine ligase: HSR122_0880.
* 1D-myo-Inositol 3-phosphate <=> myo-Inositol. 1D-myo-Inositol 3-phosphate + H2O <=> myo-Inositol + Orthophosphate (R01187, EC 3.1.3.25). Catalysed by myo-inositol-1(or 4)-monophosphatase: suhB (HSR122_0629), suhB2 (HSR122_1523), suhB3 (HSR122_2377), suhB4 (HSR122_2895).
* 3'-Phosphoadenylyl sulfate <=> Sulfite. Thioredoxin + 3'-Phosphoadenylyl sulfate <=> Thioredoxin disulfide + Sulfite + Adenosine 3',5'-bisphosphate (R02021, EC 1.8.4.8). Catalysed by phosphoadenosine phosphosulfate reductase: cysH (HSR122_2110).
* UDP-alpha-D-galactose <=> UDP-glucose. UDP-glucose <=> UDP-alpha-D-galactose (R00291, EC 5.1.3.2). Catalysed by UDP-glucose 4-epimerase: wcaG4 (HSR122_2572).
* (S)-1-Pyrroline-5-carboxylate <=> L-Proline. L-Proline + NAD+ <=> (S)-1-Pyrroline-5-carboxylate + NADH + H+ (R01248, EC 1.5.1.2). Catalysed by pyrroline-5-carboxylate reductase: proC2.
* GMP <=> Guanosine. GMP + H2O <=> Guanosine + Orthophosphate (R01227, EC 3.1.3.5). Catalysed by 5'/3'-nucleotidase: surE.
* alpha-D-Glucose 6-phosphate <=> D-Glucose 1-phosphate. D-Glucose 1-phosphate <=> alpha-D-Glucose 6-phosphate (R00959, EC 5.4.2.2). Catalysed by phosphomannomutase / phosphoglucomutase: manB4.
* Phosphatidylserine <=> Phosphatidylethanolamine. Phosphatidylserine <=> Phosphatidylethanolamine + CO2 (R02055, EC 4.1.1.65). Catalysed by phosphatidylserine decarboxylase: psd (HSR122_1472).
* L-Arogenate <=> L-Phenylalanine. L-Arogenate <=> L-Phenylalanine + H2O + CO2 (R00691, EC 4.2.1.51). Catalysed by prephenate dehydratase: pheA2.
* UDP-glucose <=> UDP-6-sulfoquinovose. UDP-glucose + Sulfite <=> UDP-6-sulfoquinovose + H2O (R05775, EC 3.13.1.1). Catalysed by UDP-sulfoquinovose synthase: wcaG7 (HSR122_2803).
* Hexadecanoic acid <=> Palmitoyl-CoA. ATP + Hexadecanoic acid + CoA <=> AMP + Palmitoyl-CoA + Diphosphate (R01280, EC 6.2.1.3). Catalysed by long-chain-fatty-acid---CoA ligase: faa1 (HSR122_0883).
* Ubiquinone + NADH + H+ => Ubiquinol + NAD+. Ubiquinone + NADH + H+ + 4 H+ <=> Ubiquinol + NAD+ + 4 H+ (R11945, EC 7.1.1.2). Catalysed by NADH-quinone oxidoreductase subunit A: nuoA (HSR122_0876); NADH-quinone oxidoreductase subunit B: nuoB (HSR122_0875); NADH-quinone oxidoreductase subunit E: nuoE (HSR122_2942); NADH-quinone oxidoreductase subunit H: nuoH (HSR122_0873); NADH-quinone oxidoreductase subunit I: nuoI (HSR122_0872); NADH-quinone oxidoreductase subunit J: nuoJ2 (HSR122_2154), nuoJ (HSR122_2155); NADH-quinone oxidoreductase subunit K: nuoK (HSR122_2153); NADH-quinone oxidoreductase subunit L: nuoL2 (HSR122_2152); NADH-quinone oxidoreductase subunit M: nuoM2 (HSR122_2151); NADH-quinone oxidoreductase subunit N: nuoN (HSR122_2150); NADH-quinone oxidoreductase subunit C/D: nuoCD (HSR122_0874).
* D-Ribose 5-phosphate <=> 5-Phospho-alpha-D-ribose 1-diphosphate. ATP + D-Ribose 5-phosphate <=> AMP + 5-Phospho-alpha-D-ribose 1-diphosphate (R01049, EC 2.7.6.1). Catalysed by ribose-phosphate pyrophosphokinase: prsA (HSR122_2957).
* ADP + Orthophosphate <=> ATP + H2O. ATP + H2O <=> ADP + Orthophosphate (R00086, EC 3.6.1.15). Catalysed by nucleoside-triphosphatase: thep1 (HSR122_2284).
* D-Ribose 5-phosphate + D-Glyceraldehyde 3-phosphate + L-Glutamine <=> Pyridoxal phosphate. D-Ribose 5-phosphate + D-Glyceraldehyde 3-phosphate + L-Glutamine <=> Pyridoxal phosphate + L-Glutamate + 3 H2O + Orthophosphate (R10089, EC 4.3.3.6). Catalysed by pyridoxal 5'-phosphate synthase pdxS subunit: snz1 (HSR122_1325); pyridoxal 5'-phosphate synthase pdxT subunit: pdx2 (HSR122_2818).
* 2-Oxoadipate <=> Glutaryl-CoA. 2-Oxoadipate + CoA + NAD+ <=> Glutaryl-CoA + CO2 + NADH + H+ (R01933, EC 1.2.1.-). Catalysed by dihydrolipoyl dehydrogenase: aceF.
* 3-Oxostearoyl-[acp] <=> (3R)-3-Hydroxyoctadecanoyl-[acyl-carrier protein]. 3-Oxostearoyl-[acp] + NADPH + H+ <=> (3R)-3-Hydroxyoctadecanoyl-[acyl-carrier protein] + NADP+ (R07763, EC 1.1.1.100). Catalysed by 3-oxoacyl-[acyl-carrier protein] reductase: fabG6, fabG7, fabG8.
* Octanoic acid <=> [Lipoyl-carrier protein E2]-N6-octanoyl-L-lysine. ATP + Octanoic acid + Lipoyl-carrier protein E2 <=> [Lipoyl-carrier protein E2]-N6-octanoyl-L-lysine + AMP + Diphosphate (R12429, EC 6.3.1.20). Catalysed by lipoate---protein ligase: lplA (HSR122_0534).
* (R)-3-Hydroxybutanoyl-CoA <=> Poly-beta-hydroxybutyrate. n (R)-3-Hydroxybutanoyl-CoA <=> Poly-beta-hydroxybutyrate + n CoA (R04254, EC 2.3.1.304). Catalysed by poly[(R)-3-hydroxyalkanoate] polymerase subunit PhaC: HSR122_0460; poly[(R)-3-hydroxyalkanoate] polymerase subunit PhaE: HSR122_0459.
* Propanoyl-CoA <=> 2-Methylacetoacetyl-CoA. Propanoyl-CoA + Acetyl-CoA <=> CoA + 2-Methylacetoacetyl-CoA (R00927, EC 2.3.1.16). Catalysed by acetyl-CoA acyltransferase: paaJ2.
* L-Glutamate <=> L-Glutamine. L-Glutamine + H2O <=> L-Glutamate + Ammonia (R00256, EC 3.5.1.2, 6.3.5.5). Catalysed by carbamoyl-phosphate synthase large subunit: carB; carbamoyl-phosphate synthase small subunit: carA; phosphoribosylformylglycinamidine synthase subunit PurQ / glutaminase: purL2.
* 2-Oxoglutarate <=> L-Glutamate. 2 L-Glutamate + NADP+ <=> L-Glutamine + 2-Oxoglutarate + NADPH + H+ (R00114, EC 1.4.1.13). Catalysed by glutamate synthase (NADPH) small chain: gltD.
* 2-Oxoglutarate <=> L-Glutamate. L-Glutamate + NAD+ + H2O <=> 2-Oxoglutarate + Ammonia + NADH + H+ (R00243, EC 1.4.1.3). Catalysed by glutamate dehydrogenase (NAD(P)+): gdhA.
* (4R)-4-Hydroxy-2-oxoglutarate <=> L-erythro-4-Hydroxyglutamate. L-erythro-4-Hydroxyglutamate + 2-Oxoglutarate <=> (4R)-4-Hydroxy-2-oxoglutarate + L-Glutamate (R05052, EC 2.6.1.1). Catalysed by aspartate aminotransferase: HSR122_0410, HSR122_1146.
* Glycine <=> L-Threonine. L-Threonine <=> Glycine + Acetaldehyde (R00751, EC 4.1.2.48). Catalysed by threonine aldolase: csdA3 (HSR122_2036).
* Ammonia <=> Hydroxylamine. Ammonia + NAD+ + H2O <=> Hydroxylamine + NADH + H+ (R00143, EC 1.7.99.1). Catalysed by hydroxylamine reductase: HSR122_1860.
* L-Aspartate <=> D-Aspartate (R00491, EC 5.1.1.13). Catalysed by aspartate racemase: racX (HSR122_2228).
* Acetate <=> Acetyl-CoA. ATP + Acetate + CoA <=> ADP + Acetyl-CoA + Orthophosphate (R00229, EC 6.2.1.13). Catalysed by acetate---CoA ligase (ADP-forming): acdAB (HSR122_1021).
* alpha-D-Ribose 1,2-cyclic phosphate 5-phosphate <=> D-Ribose 1,5-bisphosphate. alpha-D-Ribose 1,2-cyclic phosphate 5-phosphate + H2O <=> D-Ribose 1,5-bisphosphate (R10205, EC 3.1.4.55). Catalysed by phosphoribosyl 1,2-cyclic phosphate phosphodiesterase: HSR122_1350.
* Acetyl phosphate <=> Acetate. Acetyl phosphate + H2O <=> Acetate + Orthophosphate (R00317, EC 3.6.1.7). Catalysed by acylphosphatase: acyP (HSR122_2335).
* Pyruvate <=> (S)-Lactate. (S)-Lactate + NAD+ <=> Pyruvate + NADH + H+ (R00703, EC 1.1.1.27). Catalysed by L-lactate dehydrogenase: ldh (HSR122_2973).
* L-Cysteate <=> 3-Sulfopyruvate. L-Cysteate + 2-Oxoglutarate <=> 3-Sulfopyruvate + L-Glutamate (R02433, EC 2.6.1.1). Catalysed by aspartate aminotransferase: HSR122_0410, HSR122_1146.
* Pyruvate <=> Mercaptopyruvate. Mercaptopyruvate + Thioredoxin <=> Hydrogen sulfide + Pyruvate + Thioredoxin disulfide (R03105, EC 2.8.1.2). Catalysed by thiosulfate/3-mercaptopyruvate sulfurtransferase: sseA (HSR122_1392).
* 3-Sulfinylpyruvate <=> 3-Sulfino-L-alanine. 3-Sulfino-L-alanine + 2-Oxoglutarate <=> 3-Sulfinylpyruvate + L-Glutamate (R02619, EC 2.6.1.1). Catalysed by aspartate aminotransferase: HSR122_0410, HSR122_1146.
* Mercaptopyruvate <=> L-Cysteine. L-Cysteine + 2-Oxoglutarate <=> Mercaptopyruvate + Glutamate (R00896, EC 2.6.1.1). Catalysed by aspartate aminotransferase: HSR122_0410, HSR122_1146.
* Phosphoenolpyruvate <=> Pyruvate. Nucleoside triphosphate + Pyruvate <=> NDP + Phosphoenolpyruvate (R02320, EC 2.7.1.40). Catalysed by pyruvate kinase: pykF, pykF2.
* Phosphoenolpyruvate <=> Enolpyruvoyl-2-diphospho-5'-guanosine. Phosphoenolpyruvate + GTP <=> Enolpyruvoyl-2-diphospho-5'-guanosine + Diphosphate (R12646, EC 2.7.7.105). Catalysed by 2-phospho-L-lactate/phosphoenolpyruvate guanylyltransferase: HSR122_0586.
* Enolpyruvoyl-2-diphospho-5'-guanosine <=> Dehydro coenzyme F420-0. Enolpyruvoyl-2-diphospho-5'-guanosine + 7,8-Didemethyl-8-hydroxy-5-deazariboflavin <=> GMP + Dehydro coenzyme F420-0 (R12648, EC 2.7.8.28). Catalysed by LPPG:FO 2-phospho-L-lactate transferase: cofD.
* L-Threonine O-3-phosphate <=> D-1-Aminopropan-2-ol O-phosphate. L-Threonine O-3-phosphate <=> D-1-Aminopropan-2-ol O-phosphate + CO2 (R06530, EC 4.1.1.81). Catalysed by threonine-phosphate decarboxylase: hisC2 (HSR122_2342).
* 2-Oxoglutarate <=> Succinyl-CoA. 2-Oxoglutarate + CoA + NAD+ <=> Succinyl-CoA + CO2 + NADH + H+ (R08549, EC 1.2.1.105). Catalysed by dihydrolipoyl dehydrogenase: aceF.

Name of this pathway: Metabolic pathways - Halapricum desulfuricans
KEGG pathway hds01100
